One subsystem of Model Exported from COBRA Toolbox (hongzhonglu/yeast_GEM_multi_omics_analysis), a genome-scale metabolic model of Saccharomyces cerevisiae S288C: 11 reactions and 8 genes.

1. ATP phosphoribosyltransferase
   ATP + PRPP → 5-phosphoribosyl-ATP + diphosphate  (cytoplasm)
   Genes: HIS1 [YER055C]

2. phosphoribosyl-ATP pyrophosphatase
   5-phosphoribosyl-ATP + H2O → 1-(5-phosphoribosyl)-5'-AMP + diphosphate + H+  (cytoplasm)
   Genes: HIS4 [YCL030C]

3. phosphoribosyl-AMP cyclohydrolase
   1-(5-phosphoribosyl)-5'-AMP + H2O → 1-(5-phospho-D-ribosyl)-5-[(5-phospho-D-ribosylamino)methylideneamino]imidazole-4-carboxamide  (cytoplasm)
   Genes: HIS4 [YCL030C]

4. 1-(5-phosphoribosyl)-5-[(5-phosphoribosylamino)methylideneamino)imidazole-4-carboxamide isomerase
   1-(5-phospho-D-ribosyl)-5-[(5-phospho-D-ribosylamino)methylideneamino]imidazole-4-carboxamide → 5-[(5-phospho-1-deoxy-D-ribulos-1-ylamino)methylideneamino]-1-(5-phospho-D-ribosyl)imidazole-4-carboxamide  (cytoplasm)
   Genes: HIS6 [YIL020C]

5. Imidazole-glycerol-3-phosphate synthase
   5-[(5-phospho-1-deoxy-D-ribulos-1-ylamino)methylideneamino]-1-(5-phospho-D-ribosyl)imidazole-4-carboxamide + L-glutamine → AICAR + D-erythro-1-(imidazol-4-yl)glycerol 3-phosphate + H+ + L-glutamate  (cytoplasm)
   Genes: HIS7 [YBR248C]

6. imidazoleglycerol-phosphate dehydratase
   D-erythro-1-(imidazol-4-yl)glycerol 3-phosphate → 3-(imidazol-4-yl)-2-oxopropyl dihydrogen phosphate + H2O  (cytoplasm)
   Genes: HIS3 [YOR202W]

7. histidinol-phosphate transaminase
   3-(imidazol-4-yl)-2-oxopropyl dihydrogen phosphate + L-glutamate → 2-oxoglutarate + L-histidinol phosphate  (cytoplasm)
   Genes: HIS5 [YIL116W]

8. histidinol-phosphatase
   H2O + L-histidinol phosphate → L-histidinol + phosphate  (cytoplasm)
   Genes: HIS2 [YFR025C]

9. histidinol dehydrogenase
   H2O + L-histidinol + 2 NAD → 3 H+ + L-histidine + 2 NADH  (cytoplasm)
   Genes: HIS4 [YCL030C]

10. raffinose invertase
   H2O + raffinose → D-fructose + melibiose  (cytoplasm)
   Note: model.S(612,2007) curated (PR #222)

11. Imidazole acetaldehyde:NAD+ oxidoreductase
   H2O + NAD + Imidazole-4-acetaldehyde ⇌ 2 H+ + NADH + Imidazole-4-acetate  (cytoplasm)
   Genes: HFD1 [YMR110C]
   Note: added after new annotation (PR #142) | model.S(601,3660) curated (PR #222)

Subsystem: Histidine metabolism